Phenylobacterium (asaldivar93/cobra): Transport
Organism: an organism or community that the file does not name
121 reactions and 274 genes.
The model file names no subsystems; reactions are grouped by the subsystem or pathway that their identifiers have in BiGG, VMH, KEGG or MetaCyc, so a group may be only a fragment of its pathway.

reaction | equation | compartment | EC | gene rule | PMID
_RXN_9558 | NADH [cytosol] + H+ [cytosol] + a ( 2-trans-11-cis)-octadeca-2,11-dienoyl-[acyl-carrier protein] [cytosol] ⇌ Cis-octadec-11-enoyl-[acyl-carrier protein] (n-C18:1) [periplasm] + NAD+ [cytosol] | several | - | EG11528 | -
_RXN_16650 | C6 [cytosol] ⇌ CPD-17927 [periplasm] + Di trans poly cis Undecaprenyl diphosphate [periplasm] | several | - | EG10748 or EG10605 or G7322 or G7668 | -
_1852_RXN | Ubiquinone [intramembrane] + 2 Hydroxidodioxidosulfidosulfate(1-) [cytosol] → Tetrathionate [cytosol] + Ubiquinol [intramembrane] | several | - | G-9553 or G-9552 | -
_TEICHOICSYN8_RXN | C6 [cytosol] + 4-O-[{2-D-alanyl-(2R)-glycerophospho}n-((2R)-glycerylphospho)]-N-acetyl-beta-D-mannosaminyl-(1->4)-N-acetyl-alpha-D-glucosaminyl-diphospho-ditrans,octacis-undecaprenol [periplasm] + H2O [periplasm] → (2Z,6Z,10Z,14Z,18Z,22Z,26Z,30Z,34E,38E)-3,7,11,15,19,23,27,31,35,39,43-undecamethyltetratetraconta-2,6,10,14,18,22,26,30,34,38,42-undecaen-1-yl phosphate [cytosol] + Gro-P-Teichoic-peptidoglycan [periplasm] + 2 H+ [periplasm] + Di trans poly cis Undecaprenyl diphosphate [periplasm] | several | - | BSU35840 or BSU35650 or BSU35520 | -
_DIHYDROOROTATE_DEHYDROGENASE_RXN | (S)-Dihydroorotate [cytosol] + Ubiquinone [intramembrane] ⇌ Ubiquinol [intramembrane] + Orotate [cytosol] | several | - | EG10807 or AT5G23300 | -
_L_LACTDEHYDROGFMN_RXN | L-Lactate [cytosol] + Ubiquinone [intramembrane] → Ubiquinol [intramembrane] + Pyruvate [cytosol] | several | - | EG11963 | -
_EX_PYRUVATE | PYRUVATE [extracellular] ⇌ Pyruvate [cytosol] | several | - | - | -
_RXN_20917 | D-Lactate [cytosol] + Ubiquinone [intramembrane] → Ubiquinol [intramembrane] + Pyruvate [cytosol] | several | - | - | -
_RXN0_6373 | D-Glucose [cytosol] + Ubiquinone [intramembrane] ⇌ Ubiquinol [intramembrane] + D Glucono 1 5 lactone [cytosol] | several | - | EG10369 | -
_RXN_19739 | 3'-phosphoadenosine 5'-{3-[(3R)-4-({3-[(2-{[(2E)-4-carboxybut-2-enoyl]sulfanyl}ethyl)amino]-3-oxopropyl}amino)-3-hydroxy-2,2-dimethyl-4-oxobutyl] dihydrogen diphosphate} [cytosol] + H+ [cytosol] + Sodium [cytosol] → CO2 [cytosol] + Crotonoyl-CoA [cytosol] + Sodium [periplasm] | several | - | G-637 or G-636 or G-635 or G-634 | -
_NADH_DEHYDROG_A_RXN | Ubiquinone [intramembrane] + NADH [cytosol] + 5 H+ [cytosol] ⇌ NAD+ [cytosol] + Ubiquinol [intramembrane] + 4 H+ [periplasm] | several | - | AT4G20150 or AT2G31490 or AT2G27730 or AT2G42310 or AT3G57785 or AT5G63510 or AT3G48680 or AT1G47260 or AT5G66510 or AT3G47930 or ATMG00516 or ATMG01120 or ATMG00665 or ATMG00513 or ATMG00060 or ATMG00510 or AT1G49140 or ATMG00070 or AT5G52840 or AT3G08610 or AT2G47690 or AT4G16450 or AT2G02050 or AT3G12260 or AT3G03100 or AT2G33220 or AT5G67590 or AT5G11770 or AT1G79010 or AT4G02580 or AT2G20360 or AT5G08530 or AT5G37510 or SYNPCC7942_1743 or SYNPCC7942_1344 or SYNPCC7942_1182 or SYNPCC7942_1181 or SYNPCC7942_1982 or SYNPCC7942_2234 or SYNPCC7942_0413 or SYNPCC7942_1345 or SYNPCC7942_1346 or SYNPCC7942_1180 or SYNPCC7942_1415 or SYNPCC7942_1343 or SYNPCC7942_1976 or SYNPCC7942_1977 or SYNPCC7942_2092 or SYNPCC7942_2091 or SYNPCC7942_2093 or SYNPCC7942_2094 or HS08459 or HS11253 or HS09641 or HS03332 or HS03864 or HS07258 or HS09799 or HS09048 or G66-32694 or HS08339 or HS00422 or HS00036 or HS00035 or HS00034 or HS00033 or HS00032 or HS00031 or HS00030 or HS00112 or HS05364 or HS03370 or HS16402 or HS05385 or HS06589 or HS04297 or HS09632 or HS00037 or HS05206 or G66-33023 or HS10204 or HS05539 or HS04875 or HS14193 or HS06786 or HS07466 or HS09335 or HS01908 or HS09208 or HS06175 or HS00843 or HS04271 or HS01679 or HS09306 or HS03223 or HS07729 or EG12083 or EG12084 or EG12086 or EG11774 or EG12087 or EG12089 or EG12093 or EG11773 or EG12092 or EG12091 or EG12090 or EG12088 or EG12082 | -
_RXN66_550 | Ubiquinone [intramembrane] + ETF-Reduced [cytosol] ⇌ Ubiquinol [intramembrane] + ETF-Oxidized [cytosol] + H+ [cytosol] | several | - | HS10326 | -
_ATP_cy_syn | ADP [cytosol] + Phosphate [cytosol] + 4 H+ [periplasm] → ATP [cytosol] + H2O [cytosol] + 3 H+ [cytosol] | several | - | - | -
_EX_CH4 | Methane [extracellular] ⇌ Methane [periplasm] | several | - | - | -
_RXN_12219 | Methane [periplasm] + Ubiquinol [intramembrane] + O2 [cytosol] → Ubiquinone [intramembrane] + Methanol [periplasm] + H2O [periplasm] | several | - | G-2941 or G-2943 or G-2945 | -
_RXN_2861 | 2 Cytochromes-C-Oxidized [periplasm] + Methanol [periplasm] → 2 a reduced c-type cytochrome [periplasm] + Formaldehyde [cytosol] + 2 H+ [cytosol] | several | - | G-2982 or G-2981 or G-2984 or G-2983 or G-2988 or G-2987 | -
_NICOTINATE_DEHYDROGENASE_RXN | Nicotinate [cytosol] + 2 Cytochromes-C-Oxidized [periplasm] + H2O [cytosol] ⇌ 6-Hydroxynicotinate [cytosol] + 2 H+ [cytosol] + 2 a reduced c-type cytochrome [periplasm] | several | - | G1G01-4212 or G1G01-4213 | -
_CYTOCHROME_C_OXIDASE_RXN | 8 H+ [cytosol] + O2 [cytosol] + 4 a reduced c-type cytochrome [periplasm] → 4 H+ [periplasm] + 2 H2O [cytosol] + 4 Cytochromes-C-Oxidized [periplasm] | several | - | G-80517 or G-80518 or G-80513 or G-80514 or G-80515 or G-80516 or AT4G37830 or AT2G47380 or AT3G15640 or AT1G80230 or ATMG00730 or ATMG00160 or ATMG01360 or Q0045 or Q0250 or Q0275 or YGL187C or YNL052W or YHR051W or YMR256C or YLR395C or YDL067C or YLR038C or YGL191W or BSU14920 or BSU14910 or BSU14900 or BSU14890 or HS00026 or HS00027 or HS00028 or HS05494 or HS11312 or HS06090 or HS03462 or HS05010 or HS09158 or HS03606 or HS05498 or HS05077 or HS11040 or HS08711 or G-12464 or G-12465 or G-12466 | -
_SULFITE_DEHYDROGENASE_RXN | 2 Cytochromes-C-Oxidized [periplasm] + Sulfite [cytosol] + H2O [cytosol] → 2 a reduced c-type cytochrome [periplasm] + 2 H+ [cytosol] + Sulfate [cytosol] | several | - | G-9518 or G-9517 | -
_HAONITRO_RXN | Hydroxylamine [cytosol] + H2O [cytosol] + 4 Cytochromes-C-Oxidized [periplasm] → 4 a reduced c-type cytochrome [periplasm] + 5 H+ [cytosol] + Nitrite [cytosol] | several | - | G-17991 or G-3842 or G-3841 or G-15259 or G-15258 or G-2864 | -
_TRANS_RXN0_239 | Nitrate [periplasm] + Nitrite [cytosol] ⇌ Nitrate [cytosol] + Nitrite [periplasm] | several | - | EG10642 or EG12153 | -
_RXN_11236 | Nitrate [cytosol] + Ubiquinol [intramembrane] → Ubiquinone [intramembrane] + Nitrite [cytosol] + H2O [cytosol] | several | - | G-252 or G-251 or G-10240 | - Closed in the default model.
_11022_RXN | 2 Cytochromes-C-Oxidized [periplasm] + Ubiquinol [intramembrane] → Ubiquinone [intramembrane] + 2 a reduced c-type cytochrome [periplasm] + 4 H+ [periplasm] | several | - | GQT-5779 or GQT-5777 or GQT-5778 or GQT-5776 or AT3G02090 or AT1G51980 or AT5G13430 or AT3G27240 or ATMG00220 or G-15262 or G3O-31243 or HS00029 or HS11349 or HS09867 or HS00277 or HS06753 or HS10708 or HS08128 or HS09077 or HS15855 or HS05111 | -
_EX_METOH | Methanol [extracellular] ⇌ Methanol [periplasm] | several | - | - | -
_EX_METOH_1 | Methanol [periplasm] ⇌ Methanol [cytosol] | several | - | - | -
_METHANE_MONOOXYGENASE_RXN | Methane [periplasm] + NADH [cytosol] + O2 [cytosol] + H+ [cytosol] → Methanol [cytosol] + NAD+ [cytosol] + H2O [cytosol] | several | - | G-2923 or G-2922 or G-2921 or G-2924 or G-2925 or G-2926 or G-2932 or G-2931 or G-2930 or G-2929 or G-2928 or G-2927 | - Closed in the default model.
_EX_O2 | O2 [extracellular] ⇌ O2 [cytosol] | several | - | - | -
_EX_NO3_1 | Nitrate [extracellular] ⇌ Nitrate [periplasm] | several | - | - | -
_EX_NO3 | Nitrate [periplasm] + ATP [cytosol] + H2O [cytosol] → Nitrate [cytosol] + ADP [cytosol] + Phosphate [cytosol] + H+ [cytosol] | several | - | - | -
_EX_Pi | H+ [periplasm] + Phosphate [extracellular] → H+ [cytosol] + Phosphate [cytosol] | several | - | - | -
_EX_FE_2 | Fe2+ [extracellular] + H+ [periplasm] → Fe2+ [cytosol] + H+ [cytosol] | several | - | - | -
_EX_NA_ | Sodium [extracellular] + H+ [periplasm] → Sodium [cytosol] + H+ [cytosol] | several | - | - | -
_EX_MG_2 | Magnesium [extracellular] + H+ [periplasm] → Magnesium [cytosol] + H+ [cytosol] | several | - | - | -
_EX_CO_2 | Co2+ [extracellular] + H+ [periplasm] → Co2+ [cytosol] + H+ [cytosol] | several | - | - | -
_EX_CL_ | Chloride [extracellular] + H+ [periplasm] → Chloride [cytosol] + H+ [cytosol] | several | - | - | -
_EX_SO4 | Sulfate [extracellular] + ATP [cytosol] + H2O [cytosol] → Sulfate [cytosol] + ADP [cytosol] + Phosphate [cytosol] + H+ [cytosol] | several | - | - | -
_DALA | D-Alanine [periplasm] ⇌ D-Alanine [cytosol] | several | - | - | -
_starch | cyclodextrin [extracellular] ⇌ cyclodextrin [cytosol] | several | - | - | -
_TRANS_RXN0_226 | H+ [periplasm] + N-(N-acetyl-4-O-(2-(acetylamino)-2-deoxy-beta-D-glucopyranosyl)-1,6-anhydro-beta-muramoyl)-L-alanyl-D-gamma-glutamyl-(6R)-6-carboxy-L-lysyl-D-alanine [periplasm] ⇌ H+ [cytosol] + N-(N-acetyl-4-O-(2-(acetylamino)-2-deoxy-beta-D-glucopyranosyl)-1,6-anhydro-beta-muramoyl)-L-alanyl-D-gamma-glutamyl-(6R)-6-carboxy-L-lysyl-D-alanine [cytosol] | several | - | EG12183 | -
_TRANS_RXN_161 | Hpr-pi-phospho-L-histidines [cytosol] + Galactitol [periplasm] → Galactitol 1-phosphate [cytosol] + Hpr-Histidine [cytosol] | several | - | EG12414 or EG12415 or EG12416 | -
_RXN_18028 | Teichoic-P-Gro-Glc [cytosol] + ATP [cytosol] + H2O [cytosol] → Teichoic-P-Gro-Glc [periplasm] + ADP [cytosol] + Phosphate [cytosol] + H+ [cytosol] | several | - | BSU35710 or BSU35700 | -
_RXN1G_474 | ATP [cytosol] + CPD1G-1354 [cytosol] + H2O [cytosol] → ADP [cytosol] + CPD1G-1354 [periplasm] + Phosphate [cytosol] + H+ [cytosol] | several | - | G185E-5445 | -
_RXN1G_473 | ATP [cytosol] + CPD1G-1353 [cytosol] + H2O [cytosol] → ADP [cytosol] + CPD1G-1353 [periplasm] + Phosphate [cytosol] + H+ [cytosol] | several | - | G185E-5445 | -
_RXN1G_472 | ATP [cytosol] + CPD1G-1346 [cytosol] + H2O [cytosol] → ADP [cytosol] + CPD1G-1346 [periplasm] + Phosphate [cytosol] + H+ [cytosol] | several | - | G185E-5445 | -
_RXN1G_470 | ATP [cytosol] + CPD1G-1345 [cytosol] + H2O [cytosol] → ADP [cytosol] + CPD1G-1345 [periplasm] + Phosphate [cytosol] + H+ [cytosol] | several | - | G185E-5445 | -
_RXN1G_137 | ATP [cytosol] + CPD1G-1344 [cytosol] + H2O [cytosol] → ADP [cytosol] + CPD1G-1344 [periplasm] + Phosphate [cytosol] + H+ [cytosol] | several | - | G185E-5445 | -
_RXN_18013 | D-Ala-DltC [cytosol] + 1,2-diacyl-sn-glycero-3-phospho-(1'-sn-glycerol) [cytosol] → 1-Phosphatidyl-2-O-D-Ala-Glycerol [periplasm] + D-alanine-carrier-protein [cytosol] | several | - | G-44675 or BSU38530 or G-44692 or G-44722 | -
_EX_L_ALPHA_ALANINE | L-ALPHA-ALANINE [extracellular] ⇌ L-Alanine [cytosol] | several | - | - | -
_EX_ARG | ARG [extracellular] ⇌ L-Arginine [cytosol] | several | - | - | -
_EX_ASN | ASN [extracellular] ⇌ L-Asparagine [cytosol] | several | - | - | -
_EX_L_ASPARTATE | L-ASPARTATE [extracellular] ⇌ 1-deoxy-1-(N6-lysino)-D-fructose [cytosol] | several | - | - | -
_EX_CYS | CYS [extracellular] ⇌ L-Cysteine [cytosol] | several | - | - | -
_EX_GLT | GLT [extracellular] ⇌ L-Glutamate [cytosol] | several | - | - | -
_EX_GLN | GLN [extracellular] ⇌ L-Glutamine [cytosol] | several | - | - | -
_EX_HIS | HIS [extracellular] ⇌ L-Histidine [cytosol] | several | - | - | -
_EX_GLY | GLY [extracellular] ⇌ Glycine [cytosol] | several | - | - | -
_GLY | Glycine [cytosol] ⇌ Glycine [periplasm] | several | - | - | -
_EX_ILE | ILE [extracellular] ⇌ L-Isoleucine [cytosol] | several | - | - | -
_EX_LEU | LEU [extracellular] ⇌ L-Leucine [cytosol] | several | - | - | -
_EX_LYS | LYS [extracellular] ⇌ L-Lysine [cytosol] | several | - | - | -
_EX_PHE | PHE [extracellular] ⇌ L-Phenylalanine [cytosol] | several | - | - | -
_EX_PRO | PRO [extracellular] ⇌ L-Proline [cytosol] | several | - | - | -
_EX_SER | SER [extracellular] ⇌ L-Serine [cytosol] | several | - | - | -
_EX_THR | THR [extracellular] ⇌ L-Threonine [cytosol] | several | - | - | -
_EX_TRP | TRP [extracellular] ⇌ L-Tryptophan [cytosol] | several | - | - | -
_EX_TYR | TYR [extracellular] ⇌ L-Tyrosine [cytosol] | several | - | - | -
_EX_VAL | VAL [extracellular] ⇌ L-Valine [cytosol] | several | - | - | -
_EX_RIBOSE_5P | RIBOSE-5P [extracellular] ⇌ D-Ribose 5-phosphate [cytosol] | several | - | - | -
_EX_FRUCTOSE_16_DIPHOSPHATE | FRUCTOSE-16-DIPHOSPHATE [extracellular] ⇌ 1,6-di-O-phosphono-beta-D-fructofuranose [cytosol] | several | - | - | -
_EX_FRUCTOSE_6P | FRUCTOSE-6P [extracellular] ⇌ Beta-D-Fructose 6-phosphate [cytosol] | several | - | - | -
_EX_GAP | GAP [extracellular] ⇌ Glyceraldehyde 3-phosphate [cytosol] | several | - | - | -
_EX_CPD_2961 | CPD-2961 [extracellular] ⇌ 6-Phospho-D-gluconate [cytosol] | several | - | - | -
_EX_2_KETO_3_DEOXY_6_P_GLUCONATE | 2-KETO-3-DEOXY-6-P-GLUCONATE [extracellular] ⇌ 2-Dehydro-3-deoxy-D-gluconate 6-phosphate [cytosol] | several | - | - | -
_EX_G3P | G3P [extracellular] ⇌ 3-Phospho-D-glycerate [cytosol] | several | - | - | -
_EX_PHOSPHO_ENOL_PYRUVATE | PHOSPHO-ENOL-PYRUVATE [extracellular] ⇌ Phosphoenolpyruvate [cytosol] | several | - | - | -
_EX_ACETYL_COA | ACETYL-COA [extracellular] ⇌ Acetyl-CoA [cytosol] | several | - | - | -
_EX_SUC | SUC [extracellular] ⇌ Succinate [cytosol] | several | - | - | -
_R601_RXN | Fumarate [cytosol] + Menaquinol [intramembrane] ⇌ Menaquinone [intramembrane] + Succinate [cytosol] | several | - | EG10330 or EG10331 or EG10332 or EG10333 or HP0193 or HP0192 or HP0191 | -
_RXNI_3 | L-Malate [cytosol] + Menaquinone [intramembrane] → Menaquinol [intramembrane] + Oxaloacetate [cytosol] | several | - | HP0086 | -
_EX_Menaquinols | Menaquinols [extracellular] ⇌ Menaquinol [intramembrane] | several | - | - | -
_RXN0_6259 | 3 Menaquinone [intramembrane] + Protoporphyrinogen IX [cytosol] → Protoporphyrin [cytosol] + 3 Menaquinol [intramembrane] | several | - | EG11485 | -
_SUCCINATE_DEHYDROGENASE_UBIQUINONE_RXN | Succinate [cytosol] + Ubiquinone [intramembrane] → Ubiquinol [intramembrane] + Fumarate [cytosol] | several | - | EG10934 or EG10933 or EG10932 or EG10931 or YDR178W or YKL141W or YKL148C or YLL041C or HS04095 or HS01106 or HS07690 or HS07014 or AT5G66760 or AT5G40650 or AT5G09600 or AT4G32210 or AT2G46505 or AT1G47420 or AT1G08480 or AT5G62575 or AT3G47833 or AT2G46390 | -
_EX_FUM | FUM [extracellular] ⇌ Fumarate [cytosol] | several | - | - | -
_EX_MAL | MAL [extracellular] ⇌ L-Malate [cytosol] | several | - | - | -
_MALATE_DEHYDROGENASE_ACCEPTOR_RXN | L-Malate [cytosol] + Ubiquinone [intramembrane] → Ubiquinol [intramembrane] + Oxaloacetate [cytosol] | several | - | EG12069 | -
_EX_CIT | CIT [extracellular] ⇌ Citrate [cytosol] | several | - | - | -
_EX_GLYCERATE | GLYCERATE [extracellular] ⇌ (R)-Glycerate [cytosol] | several | - | - | -
_EX_PPI | PPI [extracellular] ⇌ Diphosphate [cytosol] | several | - | - | -
_EX_THIAMINE_PYROPHOSPHATE | THIAMINE-PYROPHOSPHATE [extracellular] ⇌ Thiamine diphosphate [cytosol] | several | - | - | -
_EX_RIBOFLAVIN | RIBOFLAVIN [extracellular] ⇌ Riboflavin [cytosol] | several | - | - | -
_EX_ADENOSYLCOBALAMIN | ADENOSYLCOBALAMIN [extracellular] ⇌ Adenosylcobalamin [cytosol] | several | - | - | -
_EX_Ubiquinols | Ubiquinols [extracellular] ⇌ Ubiquinol [intramembrane] | several | - | - | -
_EX_CO_A | CO-A [extracellular] ⇌ CoA [cytosol] | several | - | - | -
_EX_FMN | FMN [extracellular] ⇌ FMN [cytosol] | several | - | - | -
_EX_10_FORMYL_THF | 10-FORMYL-THF [extracellular] ⇌ 10-Formyltetrahydrofolate [cytosol] | several | - | - | -
_EX_FAD | FAD [extracellular] ⇌ FAD [cytosol] | several | - | - | -
_EX_GLUTATHIONE | GLUTATHIONE [extracellular] ⇌ Reduced glutathione [cytosol] | several | - | - | -
_EX_2_OCTAPRENYLPHENOL | 2-OCTAPRENYLPHENOL [extracellular] ⇌ 2-Octaprenylphenol [cytosol] | several | - | - | -
_EX_METHYLENE_THF | METHYLENE-THF [extracellular] ⇌ 5,10-Methylenetetrahydrofolate [cytosol] | several | - | - | -
_EX_PYRIDOXAL_PHOSPHATE | PYRIDOXAL_PHOSPHATE [extracellular] ⇌ Pyridoxal 5'-phosphate [cytosol] | several | - | - | -
_EX_S_ADENOSYLMETHIONINE | S-ADENOSYLMETHIONINE [extracellular] ⇌ (S)-S-adenosyl-L-methionine [cytosol] | several | - | - | -
_ADOMET_DMK_METHYLTRANSFER_RXN | 2-Demethylmenaquinol 8 [cytosol] + (S)-S-adenosyl-L-methionine [cytosol] → S-Adenosyl-L-homocysteine [cytosol] + H+ [cytosol] + Menaquinol [intramembrane] | several | - | EG11473 | -
_DHHB_MELTRANSFER_RXN | 2-Octaprenyl-3-methyl-5-hydroxy-6-methoxy-1,4-benzoquinol [cytosol] + (S)-S-adenosyl-L-methionine [cytosol] → S-Adenosyl-L-homocysteine [cytosol] + Ubiquinol [intramembrane] + H+ [cytosol] | several | - | - | -
_EX_THF | THF [extracellular] ⇌ 5,6,7,8-Tetrahydrofolate [cytosol] | several | - | - | -
_EX_PROTOHEME | PROTOHEME [extracellular] ⇌ Protoheme [cytosol] | several | - | - | -
_EX_GDP_MANNOSE | GDP-MANNOSE [extracellular] ⇌ GDP-D-mannose [cytosol] | several | - | - | -
_EX_Glycogens | Glycogens [extracellular] ⇌ Glycogen [cytosol] | several | - | - | -
_EX_SUCROSE | SUCROSE [extracellular] ⇌ Sucrose [cytosol] | several | - | - | -
_EX_HYDROGEN_MOLECULE | HYDROGEN-MOLECULE [extracellular] ⇌ H2 [cytosol] | several | - | - | -
_EX_ETOH | ETOH [extracellular] ⇌ Ethanol [cytosol] | several | - | - | -
_EX_PROPIONATE | PROPIONATE [extracellular] ⇌ CH3-CH2-COO(-) [cytosol] | several | - | - | -
_EX_PROPANE_1_2_DIOL | PROPANE-1-2-DIOL [extracellular] ⇌ (S)-Propane-1,2-diol [cytosol] | several | - | - | -
_EX_CPD_10353 | CPD-10353 [extracellular] ⇌ R Acetoin [cytosol] | several | - | - | -
_EX_BUTANEDIOL | BUTANEDIOL [extracellular] ⇌ (2R,3R)-butane-2,3-diol [cytosol] | several | - | - | -
_EX_FORMATE | FORMATE [extracellular] ⇌ Formate [cytosol] | several | - | - | -
_EX_CARBON_DIOXIDE | CARBON-DIOXIDE [extracellular] ⇌ CO2 [cytosol] | several | - | - | -
_EX_ACET | ACET [extracellular] ⇌ Acetate [cytosol] | several | - | - | -
_EX_BUTYRIC_ACID | BUTYRIC_ACID [extracellular] ⇌ 1-butanoate [cytosol] | several | - | - | -
_EX_CARBON_MONOXIDE | CARBON-MONOXIDE [extracellular] ⇌ Carbon monoxide [cytosol] | several | - | - | -
_EX_PUTRESCINE | PUTRESCINE [extracellular] ⇌ Putrescine [cytosol] | several | - | - | -
_EX_Poly_Hydroxybutyrate | Poly-Hydroxybutyrate [extracellular] ⇌ PHB [cytosol] | several | - | - | -